# Cyanoamino acid metabolism - Streptococcus salivarius NCTC 8618
KEGG pathway strs00460
Organism: Streptococcus salivarius NCTC 8618 (Prokaryotes > Bacteria > Bacilli > Streptococcus)
The steps and any description are KEGG's general ones. This genome's genes are matched to them by orthology.
Class: Metabolism > Metabolism of other amino acids

[Reactions]
  L-Aspartate => L-Asparagine. ATP + L-Aspartate + Ammonia <=> AMP + Diphosphate + L-Asparagine (R00483, EC 6.3.1.1). Catalysed by aspartate--ammonia ligase: SSAL8618_02090.
  L-Asparagine => L-Aspartate. L-Asparagine + H2O <=> L-Aspartate + Ammonia (R00485, EC 3.5.1.1). Catalysed by L-asparaginase: SSAL8618_08810.
  Glycine <=> L-Serine. 5,10-Methylenetetrahydrofolate + Glycine + H2O <=> Tetrahydrofolate + L-Serine (R00945, EC 2.1.2.1). Catalysed by glycine hydroxymethyltransferase: glyA (SSAL8618_06190).
